One subsystem of Escherichia_coli_K12_SEED_model (yw595/SEED), a genome-scale metabolic model of Escherichia coli K-12: 3 reactions and 2 genes.
The model file names no subsystems; reactions are grouped by the subsystem or pathway that their identifiers have in BiGG, VMH, KEGG or MetaCyc, so a group may be only a fragment of its pathway.

reaction | equation | compartment | EC | gene rule | PMID
D-Gluconate:NADP+ 5-oxidoreductase | NADP + GLCN <=> NADPH + H+ + 5-Dehydrogluconate | cytosol | 1.1.1.69 | idnO [b4266] | -
L-Idonate:NAD oxidoreductase | NAD + L-Idonate <=> NADH + H+ + 5-Dehydrogluconate | cytosol | 1.1.1.264 | idnD [b4267] | -
L-Idonate:NADP oxidoreductase | NADP + L-Idonate <=> NADPH + H+ + 5-Dehydrogluconate | cytosol | 1.1.1.128 | idnD [b4267] | -

Genes: idnO, idnD

Subsystem: L-idonate degradation